Path2Models BMID000000141042: Novobiocin biosynthesis
Organism: Pseudomonas fluorescens F113
2 reactions and 5 genes.
The model assigns no subsystems; reactions are grouped by the KEGG pathway of their KEGG reaction, so a group may be only a fragment of its pathway. Arrows are two-way because the pipeline did not curate directions.

- 2-oxoglutarate + L-tyrosine zwitterion <-> 3-(4-hydroxyphenyl)pyruvate + L-glutamate in the intracellular. L-tyrosine:2-oxoglutarate aminotransferase (EC 2.6.1.1, 2.6.1.5, 2.6.1.57, 2.6.1.9), encoded by PSF113_0957 or PSF113_1639 or PSF113_1527 or PSF113_1890.
- prephenate + NAD(+) <-> NADH(2-) + CO(2) + 3-(4-hydroxyphenyl)pyruvate in the intracellular. Prephenate:NAD+ oxidoreductase(decarboxylating) (EC 1.3.1.12, 1.3.1.43, 1.3.1.52), encoded by PSF113_5637.